Lipopolysaccharide Biosynthesis / Recycling in Achromobacter xylosoxidans
Subsystem of Achromobacter xylosoxidans GCA_001299235.1 (cristalzucsd/Achromobacter_xylosoxidans), a genome-scale metabolic model of Achromobacter xylosoxidans. It holds 39 reactions and 32 genes.
The model file names no subsystems; reactions are grouped by the subsystem or pathway that their identifiers have in BiGG, VMH, KEGG or MetaCyc, so a group may be only a fragment of its pathway.

reaction | equation | compartment | EC | gene rule | PMID
3-deoxy -D-manno-octulosonic -acid 8-phosphate synthase | Phosphoenolpyruvate + H2O + D-Arabinose 5-phosphate -> Phosphate + 3-Deoxy-D-manno-octulosonate 8-phosphate | cytoplasm | 2.5.1.55 | G_CUI41535__46__1 [CUI41535.1] | -
3-deoxy-manno-octulosonate-8-phosphatase | H2O + 3-Deoxy-D-manno-octulosonate 8-phosphate -> Phosphate + 3-Deoxy-D-manno-2-octulosonate | cytoplasm | 3.1.3.45 | G_CUJ19479__46__1 [CUJ19479.1] | -
3-deoxy-manno-octulosonate cytidylyltransferase | CTP + 3-Deoxy-D-manno-2-octulosonate -> Diphosphate + CMP-3-deoxy-D-manno-octulosonate | cytoplasm | 2.7.7.38 | G_CUI39193__46__1 [CUI39193.1] | -
3-deoxy-D-manno-octulosonic acid transferase | CMP-3-deoxy-D-manno-octulosonate + 2,3,2'3'-Tetrakis(beta-hydroxymyristoyl)-D-glucosaminyl-1,6-beta-D-glucosamine 1,4'-bisphosphate -> H+ + CMP + KDO-lipid IV(A) | cytoplasm | 2.4.99.12 | - | -
3-deoxy-D-manno-octulosonic acid transferase | CMP-3-deoxy-D-manno-octulosonate + KDO-lipid IV(A) -> H+ + CMP + KDO(2)-lipid IV(A) | cytoplasm | 2.4.99.13 | - | -
Endotoxin Synthesis (lauroyl transferase) | Dodecanoyl-ACP (n-C12:0ACP) + KDO(2)-lipid IV(A) -> KDO(2)-lipid IV(A) with laurate + Acyl carrier protein | cytoplasm | 2.3.1.241 | G_CUJ16701__46__1 [CUJ16701.1] or G_CUJ16701__46__1 [CUJ16701.1] | -
UDP-N-acetylglucosamine acyltransferase | UDP-N-acetyl-D-glucosamine + (R)-3-Hydroxytetradecanoyl-[acyl-carrier protein] <-> UDP-3-O-(3-hydroxytetradecanoyl)-N-acetylglucosamine + Acyl carrier protein | cytoplasm | 2.3.1.129 | G_CUI73954__46__1 [CUI73954.1] | -
UDP-3-O-acetylglucosamine deacetylase | UDP-3-O-(3-hydroxytetradecanoyl)-N-acetylglucosamine + H2O -> Acetate + UDP-3-O-(3-hydroxytetradecanoyl)-D-glucosamine | cytoplasm | 3.5.1.108 | G_CUJ32832__46__1 [CUJ32832.1] | -
UDP-3-O-(3-hydroxymyristoyl)glucosamine acyltransferase | UDP-3-O-(3-hydroxytetradecanoyl)-D-glucosamine + (R)-3-Hydroxytetradecanoyl-[acyl-carrier protein] -> H+ + UDP-2,3-bis(3-hydroxytetradecanoyl)glucosamine + Acyl carrier protein | cytoplasm | 2.3.1.191 | G_CUI74013__46__1 [CUI74013.1] | -
UDP-sugar hydrolase | UDP-2,3-bis(3-hydroxytetradecanoyl)glucosamine + H2O -> 2 H+ + UMP + 2,3-Bis(3-hydroxytetradecanoyl)-beta-D-glucosaminyl 1-phosphate | cytoplasm | 3.6.1.54 | G_CUJ70828__46__1 [CUJ70828.1] | -
Lipid A disaccaride synthase | 2,3-Bis(3-hydroxytetradecanoyl)-beta-D-glucosaminyl 1-phosphate + UDP-2,3-bis(3-hydroxytetradecanoyl)glucosamine -> H+ + Lipid A Disaccharide + UDP | cytoplasm | 2.4.1.182 | G_CUI73924__46__1 [CUI73924.1] | -
Tetraacyldisaccharide 4'kinase | ATP + Lipid A Disaccharide -> H+ + ADP + 2,3,2'3'-Tetrakis(beta-hydroxymyristoyl)-D-glucosaminyl-1,6-beta-D-glucosamine 1,4'-bisphosphate | cytoplasm | 2.7.1.130 | G_CUI39254__46__1 [CUI39254.1] | -
Endotoxin Synthesis (myristoyl transferase) | KDO(2)-lipid IV(A) with laurate + Myristoyl-ACP (n-C14:0ACP) -> KDO(2)-lipid (A) + Acyl carrier protein | cytoplasm | 2.3.1.243 | G_CUJ16671__46__1 [CUJ16671.1] | -
Lipid A transport via ABC system (periplasm) | KDO(2)-lipid (A) [cytoplasm] + ATP [cytoplasm] + H2O [cytoplasm] -> H+ [cytoplasm] + ADP [cytoplasm] + Phosphate [cytoplasm] + KDO(2)-lipid (A) [periplasm] | several | - | G_CUJ38938__46__1 [CUJ38938.1] | -
Lipid A transport via ABC system (periplasm to extracellular) | KDO(2)-lipid (A) [periplasm] + ATP [cytoplasm] + H2O [cytoplasm] -> H+ [cytoplasm] + ADP [cytoplasm] + Phosphate [cytoplasm] + KDO(2)-lipid (A) [extracellular] | several | - | (G_CUJ69585__46__1 [CUJ69585.1] or G_CUJ69585__46__1 [CUJ69585.1]) and G_CUJ19411__46__1 [CUJ19411.1] and G_CUJ19435__46__1 [CUJ19435.1] and G_CUJ74309__46__1 [CUJ74309.1] and G_CUJ52403__46__1 [CUJ52403.1] and G_CUJ19454__46__1 [CUJ19454.1] and G_CUJ31473__46__1 [CUJ31473.1] | -
Lipid A:hexadecanoate transferase (n-C16:0) (extracellular membrane) | H+ + KDO(2)-lipid (A) + Hexadecanoate (n-C16:0) -> Hepta-acylated KDO(2)-lipid (A) + H2O | extracellular | - | G_CUJ32573__46__1 [CUJ32573.1] | -
Endotoxin Synthesis (palmitoleoyl ACP) | Cis-hexadec-9-enoyl-[acyl-carrier protein] (n-C16:1) + KDO(2)-lipid IV(A) -> KDO(2)-lipid IV(A) with palmitoleoyl + Acyl carrier protein | cytoplasm | - | G_CUJ16671__46__1 [CUJ16671.1] | -
Endotoxin Synthesis (myristoyl transferase) | KDO(2)-lipid IV(A) with palmitoleoyl + Myristoyl-ACP (n-C14:0ACP) -> Cold adapted KDO(2)-lipid (A) + Acyl carrier protein | cytoplasm | - | G_CUJ16671__46__1 [CUJ16671.1] | -
Lipid (cold) A transport via ABC system (periplasm) | ATP [cytoplasm] + H2O [cytoplasm] + Cold adapted KDO(2)-lipid (A) [cytoplasm] -> H+ [cytoplasm] + Cold adapted KDO(2)-lipid (A) [periplasm] + ADP [cytoplasm] + Phosphate [cytoplasm] | several | - | G_CUJ38938__46__1 [CUJ38938.1] | -
Cold lipid A transport via ABC system (periplasm to extracellular) | Cold adapted KDO(2)-lipid (A) [periplasm] + ATP [cytoplasm] + H2O [cytoplasm] -> H+ [cytoplasm] + ADP [cytoplasm] + Cold adapted KDO(2)-lipid (A) [extracellular] + Phosphate [cytoplasm] | several | - | G_CUJ19411__46__1 [CUJ19411.1] | -
Glucosyltransferase I (LPS core synthesis) | Inner core oligosaccharide lipid A (E coli) + UDPglucose -> H+ + Glucosyl-inner core oligosaccharide lipid A + UDP | cytoplasm | - | G_CUJ38729__46__1 [CUJ38729.1] | -
Glucosyltransferase III (LPS core synthesis) | Glucosyl-galactosyl-glucosyl-inner core oligosaccharide lipid A + UDPglucose -> H+ + Glucosyl-glucosyl-galactosyl-glucosyl-inner core oligosaccharide lipid A + UDP | cytoplasm | - | G_CUJ38781__46__1 [CUJ38781.1] | -
Heptosyltransferase IV (LPS core synthesis) | ADP-L-glycero-D-manno-heptose + Glucosyl-glucosyl-galactosyl-glucosyl-inner core oligosaccharide lipid A -> H+ + ADP + Core oligosaccharide lipid A | cytoplasm | 2.4.1.56 | G_CUJ68858__46__1 [CUJ68858.1] | -
Core oligosaccharide lipid A transport via ABC system (periplasm) | ATP [cytoplasm] + H2O [cytoplasm] + Core oligosaccharide lipid A [cytoplasm] -> H+ [cytoplasm] + ADP [cytoplasm] + Phosphate [cytoplasm] + Core oligosaccharide lipid A [periplasm] | several | - | G_CUJ38938__46__1 [CUJ38938.1] | -
Core oligosaccharide lipid A transport via ABC system (periplasm to extracellular) | ATP [cytoplasm] + Core oligosaccharide lipid A [periplasm] + H2O [cytoplasm] -> H+ [cytoplasm] + ADP [cytoplasm] + Phosphate [cytoplasm] + Core oligosaccharide lipid A [extracellular] | several | - | (G_CUJ69585__46__1 [CUJ69585.1] or G_CUJ69585__46__1 [CUJ69585.1]) and G_CUJ19411__46__1 [CUJ19411.1] and G_CUJ19435__46__1 [CUJ19435.1] and G_CUJ74309__46__1 [CUJ74309.1] and G_CUJ52403__46__1 [CUJ52403.1] and G_CUJ19454__46__1 [CUJ19454.1] and G_CUJ31473__46__1 [CUJ31473.1] | -
Core oligosaccharide lipid A:hexadecanoate transferase (n-C16:0) (extracellular membrane) | H+ + Core oligosaccharide lipid A + Hexadecanoate (n-C16:0) -> Hepta-acylated core oligosaccharide lipid A (E. coli) + H2O | extracellular | - | G_CUJ32573__46__1 [CUJ32573.1] | -
Enterobacterial common antigen transferase (flippase, cytoplasm to periplasm) | Undecaprenyl-diphospho N-acetylglucosamine-N-acetylmannosaminuronate-N-acetamido-4,6-dideoxy-D-galactose [cytoplasm] -> Undecaprenyl-diphospho N-acetylglucosamine-N-acetylmannosaminuronate-N-acetamido-4,6-dideoxy-D-galactose [periplasm] | several | - | G_CUJ17206__46__1 [CUJ17206.1] | -
KDO(2)-lipid IV A transport via ABC system (periplasm to extracellular) | ATP [cytoplasm] + KDO(2)-lipid IV(A) [periplasm] + H2O [cytoplasm] -> H+ [cytoplasm] + ADP [cytoplasm] + Phosphate [cytoplasm] + KDO(2)-lipid IV(A) [extracellular] | several | - | G_CUJ19411__46__1 [CUJ19411.1] | -
Arabinose modified core oligosaccharide lipid A transport via ABC system (periplasm to extracellular) | ATP [cytoplasm] + 4-Amino-4-deoxy-L-arabinose modified core oligosaccharide lipid A [periplasm] + H2O [cytoplasm] -> H+ [cytoplasm] + ADP [cytoplasm] + Phosphate [cytoplasm] + 4-Amino-4-deoxy-L-arabinose modified core oligosaccharide lipid A [extracellular] | several | - | G_CUJ19411__46__1 [CUJ19411.1] | -
Enterobacterial common antigen (x4) core oligosaccharide lipid A transport via ABC system (periplasm to extracellular) | ATP [cytoplasm] + (enterobacterial common antigen)x4 core oligosaccharide lipid A [periplasm] + H2O [cytoplasm] -> H+ [cytoplasm] + ADP [cytoplasm] + Phosphate [cytoplasm] + (enterobacterial common antigen)x4 core oligosaccharide lipid A [extracellular] | several | - | G_CUJ74766__46__1 [CUJ74766.1] | -
Core oligosaccharide lipid A diphosphate transport via ABC system (periplasm to extracellular) | Core oligosaccharide lipid A diphosphate [periplasm] + ATP [cytoplasm] + H2O [cytoplasm] -> H+ [cytoplasm] + ADP [cytoplasm] + Phosphate [cytoplasm] + Core oligosaccharide lipid A diphosphate [extracellular] | several | - | G_CUJ19411__46__1 [CUJ19411.1] | -
Sedoheptulose 7-phosphate isomerase | Sedoheptulose 7-phosphate -> D-Glycero-D-manno-heptose 7-phosphate | cytoplasm | 5.3.1.28 | G_CUJ19120__46__1 [CUJ19120.1] | -
D-glycero-D-manno-heptose 7-phosphate kinase | ATP + D-Glycero-D-manno-heptose 7-phosphate -> H+ + ADP + D-Glycero-D-manno-heptose 1,7-bisphosphate | cytoplasm | - | G_CUJ50403__46__1 [CUJ50403.1] | -
D-glycero-D-manno-heptose 1,7-bisphosphate phosphatase | H2O + D-Glycero-D-manno-heptose 1,7-bisphosphate -> Phosphate + D-Glycero-D-manno-heptose 1-phosphate | cytoplasm | - | G_CUJ31201__46__1 [CUJ31201.1] | -
D-glycero-D-manno-hepose 1-phosphate adenyltransferase | H+ + ATP + D-Glycero-D-manno-heptose 1-phosphate -> Diphosphate + ADP-D-glycero-D-manno-heptose | cytoplasm | 2.7.7.70 | G_CUJ72236__46__1 [CUJ72236.1] or G_CUJ50403__46__1 [CUJ50403.1] | -
ADP-D-glycero-D-manno-heptose epimerase | ADP-D-glycero-D-manno-heptose -> ADP-L-glycero-D-manno-heptose | cytoplasm | 5.1.3.20 | G_CUJ50382__46__1 [CUJ50382.1] | -
Phosphoethanolamine lipid A transport via ABC system (periplasm to extracellular) | ATP [cytoplasm] + Phosphoethanolamine KDO(2)-lipid (A) [periplasm] + H2O [cytoplasm] -> H+ [cytoplasm] + ADP [cytoplasm] + Phosphate [cytoplasm] + Phosphoethanolamine KDO(2)-lipid (A) [extracellular] | several | - | G_CUJ11857__46__1 [CUJ11857.1] | -
O16 antigen (x4) core oligosaccharide lipid A transport via ABC system (periplasm to extracellular) | ATP [cytoplasm] + H2O [cytoplasm] + (O16 antigen)x4 core oligosaccharide lipid A [periplasm] -> H+ [cytoplasm] + (O16 antigen)x4 core oligosaccharide lipid A [extracellular] + ADP [cytoplasm] + Phosphate [cytoplasm] | several | - | (G_CUJ69585__46__1 [CUJ69585.1] or G_CUJ69585__46__1 [CUJ69585.1]) and G_CUJ19411__46__1 [CUJ19411.1] and G_CUJ19435__46__1 [CUJ19435.1] and G_CUJ74309__46__1 [CUJ74309.1] and G_CUJ52403__46__1 [CUJ52403.1] and G_CUJ19454__46__1 [CUJ19454.1] and G_CUJ31473__46__1 [CUJ31473.1] | -
Undecaprenyl phosphate-L-Ara4FN transferase | Uridine 5''-diphospho-{beta}-4-deoxy-4-formamido-L-arabinose + Undecaprenyl phosphate -> Undecaprenyl phosphate-4-amino-4-formyl-L-arabinose + UDP | cytoplasm | - | G_CUJ54699__46__1 [CUJ54699.1] | -

Genes: G_CUJ70828__46__1, G_CUI73924__46__1, G_CUI39193__46__1, G_CUJ16701__46__1, G_CUJ16671__46__1, G_CUJ31201__46__1, G_CUJ50382__46__1, G_CUJ72236__46__1, G_CUJ50403__46__1, G_CUI41535__46__1, G_CUJ19479__46__1, G_CUJ32832__46__1, G_CUJ32573__46__1, G_CUJ38729__46__1, G_CUJ38938__46__1, G_CUJ38781__46__1, G_CUJ17206__46__1, G_CUJ19411__46__1, G_CUJ74766__46__1, G_CUJ19120__46__1, G_CUJ11857__46__1, G_CUI74013__46__1, G_CUJ69585__46__1, G_CUJ19435__46__1, G_CUJ74309__46__1, G_CUJ52403__46__1, G_CUJ19454__46__1, G_CUJ31473__46__1, G_CUJ54699__46__1, G_CUI73954__46__1, G_CUJ68858__46__1, G_CUI39254__46__1